Nicotinate and nicotinamide metabolism in an organism or community that the file does not name
Subsystem of SRR9205599.asm1 (Gibbons-Lab/2021_microbiome_course_data), a genome-scale metabolic model of an organism or community that the file does not name. It holds 3 reactions and 3 genes.
The model file names no subsystems; reactions are grouped by the subsystem or pathway that their identifiers have in BiGG, VMH, KEGG or MetaCyc, so a group may be only a fragment of its pathway.

- L-Aspartate + NAD+ => 2 H+ + Iminoaspartate + NADH in the cytosol. L-aspartate oxidase (EC 1.4.1.21), encoded by k141_26_28 or k141_71_5. Rhea 42440, 42441; KEGG R07410; MetaNetX MNXR96089.
- L-Aspartate + NADP+ => 2 H+ + Iminoaspartate + NADPH in the cytosol. L-aspartate oxidase (EC 1.4.1.21), encoded by k141_26_28 or k141_71_5. Rhea 42444, 42445; KEGG R07407; MetaNetX MNXR96090.
- H+ + Nicotinate + 5-Phospho-alpha-D-ribose 1-diphosphate <=> Nicotinate D-ribonucleotide + Diphosphate in the cytosol. NAPRTase (rev) (EC 2.4.2.11), encoded by k141_125_11. Rhea 13393, 13394; MetaNetX MNXR101910.

Genes: k141_26_28, k141_71_5, k141_125_11